# Metabolic pathways - Bicyclus anynana (squinting bush brown) (part 2 of 9)
KEGG pathway bany01100
Organism: Bicyclus anynana (squinting bush brown) (Eukaryotes > Animals > Insects > Lepidoptera)
The steps and any description are KEGG's general ones. This genome's genes are matched to them by orthology.

[De novo purine biosynthesis, PRPP + glutamine => IMP (module M00048, complete in this genome)]
(2) 5-Phosphoribosylamine <=> 5'-Phosphoribosylglycinamide. ATP + 5-Phosphoribosylamine + Glycine <=> ADP + Orthophosphate + 5'-Phosphoribosylglycinamide (R04144, EC 6.3.4.13). Catalysed by phosphoribosylamine--glycine ligase / phosphoribosylglycinamide formyltransferase / phosphoribosylformylglycinamidine cyclo-ligase: Gart (112045029).
(3) 5'-Phosphoribosylglycinamide <=> 5'-Phosphoribosyl-N-formylglycinamide. 10-Formyltetrahydrofolate + 5'-Phosphoribosylglycinamide <=> Tetrahydrofolate + 5'-Phosphoribosyl-N-formylglycinamide (R04325, EC 2.1.2.2). Catalysed by phosphoribosylamine--glycine ligase / phosphoribosylglycinamide formyltransferase / phosphoribosylformylglycinamidine cyclo-ligase: Gart.
(4) 5'-Phosphoribosyl-N-formylglycinamide <=> 2-(Formamido)-N1-(5'-phosphoribosyl)acetamidine. ATP + 5'-Phosphoribosyl-N-formylglycinamide + L-Glutamine + H2O <=> ADP + Orthophosphate + 2-(Formamido)-N1-(5'-phosphoribosyl)acetamidine + L-Glutamate (R04463, EC 6.3.5.3). Catalysed by phosphoribosylformylglycinamidine synthase: Pfas (112046650).
(5) 2-(Formamido)-N1-(5'-phosphoribosyl)acetamidine <=> Aminoimidazole ribotide. ATP + 2-(Formamido)-N1-(5'-phosphoribosyl)acetamidine <=> ADP + Orthophosphate + Aminoimidazole ribotide (R04208, EC 6.3.3.1). Catalysed by phosphoribosylamine--glycine ligase / phosphoribosylglycinamide formyltransferase / phosphoribosylformylglycinamidine cyclo-ligase: Gart.
(6) Aminoimidazole ribotide <=> 5-Carboxyamino-1-(5-phospho-D-ribosyl)imidazole. Reaction R07404. No gene is listed for this step.
(7) 5-Carboxyamino-1-(5-phospho-D-ribosyl)imidazole <=> 1-(5-Phospho-D-ribosyl)-5-amino-4-imidazolecarboxylate. Reaction R07405. No gene is listed for this step.
- Alternative to steps 6-7: Aminoimidazole ribotide <=> 1-(5-Phospho-D-ribosyl)-5-amino-4-imidazolecarboxylate. 1-(5-Phospho-D-ribosyl)-5-amino-4-imidazolecarboxylate <=> Aminoimidazole ribotide + CO2 (R04209, EC 4.1.1.21). Catalysed by phosphoribosylaminoimidazole carboxylase / phosphoribosylaminoimidazole-succinocarboxamide synthase: Paics (112055181).
(8) 1-(5-Phospho-D-ribosyl)-5-amino-4-imidazolecarboxylate <=> 1-(5'-Phosphoribosyl)-5-amino-4-(N-succinocarboxamide)-imidazole. ATP + 1-(5-Phospho-D-ribosyl)-5-amino-4-imidazolecarboxylate + L-Aspartate <=> ADP + Orthophosphate + 1-(5'-Phosphoribosyl)-5-amino-4-(N-succinocarboxamide)-imidazole (R04591, EC 6.3.2.6). Catalysed by phosphoribosylaminoimidazole carboxylase / phosphoribosylaminoimidazole-succinocarboxamide synthase: Paics.
(9) 1-(5'-Phosphoribosyl)-5-amino-4-(N-succinocarboxamide)-imidazole <=> 1-(5'-Phosphoribosyl)-5-amino-4-imidazolecarboxamide. 1-(5'-Phosphoribosyl)-5-amino-4-(N-succinocarboxamide)-imidazole <=> Fumarate + 1-(5'-Phosphoribosyl)-5-amino-4-imidazolecarboxamide (R04559, EC 4.3.2.2). Catalysed by adenylosuccinate lyase: Adsl (112046513).
(10) 1-(5'-Phosphoribosyl)-5-amino-4-imidazolecarboxamide <=> 1-(5'-Phosphoribosyl)-5-formamido-4-imidazolecarboxamide. 10-Formyltetrahydrofolate + 1-(5'-Phosphoribosyl)-5-amino-4-imidazolecarboxamide <=> Tetrahydrofolate + 1-(5'-Phosphoribosyl)-5-formamido-4-imidazolecarboxamide (R04560, EC 2.1.2.3). Catalysed by phosphoribosylaminoimidazolecarboxamide formyltransferase / IMP cyclohydrolase: 112053562.
(11) 1-(5'-Phosphoribosyl)-5-formamido-4-imidazolecarboxamide <=> IMP. IMP + H2O <=> 1-(5'-Phosphoribosyl)-5-formamido-4-imidazolecarboxamide (R01127, EC 3.5.4.10). Catalysed by phosphoribosylaminoimidazolecarboxamide formyltransferase / IMP cyclohydrolase: 112053562.

[Lysine degradation, lysine => saccharopine => acetoacetyl-CoA (module M00032, complete in this genome)]
(1) L-Lysine <=> N6-(L-1,3-Dicarboxypropyl)-L-lysine. N6-(L-1,3-Dicarboxypropyl)-L-lysine + NADP+ + H2O <=> L-Lysine + 2-Oxoglutarate + NADPH + H+ (R00716, EC 1.5.1.8). Catalysed by alpha-aminoadipic semialdehyde synthase: LKRSDH (112043908).
(2) N6-(L-1,3-Dicarboxypropyl)-L-lysine <=> L-2-Aminoadipate 6-semialdehyde. N6-(L-1,3-Dicarboxypropyl)-L-lysine + NAD+ + H2O <=> L-Glutamate + L-2-Aminoadipate 6-semialdehyde + NADH + H+ (R02313, EC 1.5.1.9). Catalysed by alpha-aminoadipic semialdehyde synthase: LKRSDH.
(3) L-2-Aminoadipate 6-semialdehyde <=> L-2-Aminoadipate. L-2-Aminoadipate 6-semialdehyde + NAD+ + H2O <=> L-2-Aminoadipate + NADH + H+ (R03102, EC 1.2.1.31). Catalysed by aldehyde dehydrogenase family 7 member A1: Aldh7A1 (112052143). Alternatively: L-2-Aminoadipate 6-semialdehyde + NADP+ + H2O <=> L-2-Aminoadipate + NADPH + H+ (R03103, EC 1.2.1.31). Catalysed by aldehyde dehydrogenase family 7 member A1: Aldh7A1.
(4) L-2-Aminoadipate <=> 2-Oxoadipate. L-2-Aminoadipate + 2-Oxoglutarate <=> 2-Oxoadipate + L-Glutamate (R01939, EC 2.6.1.39). Catalysed by kynurenine/2-aminoadipate aminotransferase: 112051929.
(5) 2-Oxoadipate + Enzyme N6-(lipoyl)lysine => [Dihydrolipoyllysine-residue succinyltransferase] S-glutaryldihydrolipoyllysine. 2-Oxoadipate + Enzyme N6-(lipoyl)lysine <=> [Dihydrolipoyllysine-residue succinyltransferase] S-glutaryldihydrolipoyllysine + CO2 (R01940, EC 1.2.4.-). Catalysed by 2-oxoadipate dehydrogenase E1 component: 112047992. Alternatively: 2-Oxoadipate + Thiamin diphosphate <=> 4-Carboxy-1-hydroxybutyryl-ThPP + CO2 (R13166, EC 1.2.4.-). Catalysed by 2-oxoadipate dehydrogenase E1 component: 112047992. Then: 4-Carboxy-1-hydroxybutyryl-ThPP + Enzyme N6-(lipoyl)lysine <=> [Dihydrolipoyllysine-residue succinyltransferase] S-glutaryldihydrolipoyllysine + Thiamin diphosphate (R13167, EC 1.2.4.-). Catalysed by 2-oxoadipate dehydrogenase E1 component: 112047992.
(6) [Dihydrolipoyllysine-residue succinyltransferase] S-glutaryldihydrolipoyllysine => Glutaryl-CoA. Glutaryl-CoA + Enzyme N6-(dihydrolipoyl)lysine <=> CoA + [Dihydrolipoyllysine-residue succinyltransferase] S-glutaryldihydrolipoyllysine (R02571, EC 2.3.1.61). Catalysed by 2-oxoglutarate dehydrogenase E2 component (dihydrolipoamide succinyltransferase): 112045805, 112057507.
- Alternative to steps 5-6: 2-Oxoadipate <=> Glutaryl-CoA. 2-Oxoadipate + CoA + NAD+ <=> Glutaryl-CoA + CO2 + NADH + H+ (R01933, EC 1.2.1.-). Catalysed by dihydrolipoyl dehydrogenase: DLDH; 2-oxoglutarate dehydrogenase E2 component (dihydrolipoamide succinyltransferase): 112045805, 112057507; 2-oxoadipate dehydrogenase E1 component: 112047992.
(7) New starting compound: Enzyme N6-(dihydrolipoyl)lysine <=> Enzyme N6-(lipoyl)lysine. Reaction R07618 (DLDH), as in step 6 of module M00009.
(8) From the product of step 6: Glutaryl-CoA <=> Crotonoyl-CoA. Glutaryl-CoA + Electron-transferring flavoprotein <=> Crotonoyl-CoA + Reduced electron-transferring flavoprotein + CO2 (R02488, EC 1.3.8.6). Catalysed by glutaryl-CoA dehydrogenase: 112047344.
(9) Crotonoyl-CoA <=> (S)-3-Hydroxybutanoyl-CoA. Reaction R03026 (Echs1, Mtpalpha), as in step 26 of module M00087.
(10) (S)-3-Hydroxybutanoyl-CoA <=> Acetoacetyl-CoA. Reaction R01975 (3HCD, 112044079), as in step 27 of module M00087.

[Leucine degradation, leucine => acetoacetate + acetyl-CoA (module M00036, complete in this genome)]
(1) L-Leucine <=> 4-Methyl-2-oxopentanoate. L-Leucine + 2-Oxoglutarate <=> 4-Methyl-2-oxopentanoate + L-Glutamate (R01090, EC 2.6.1.42). Catalysed by branched-chain amino acid aminotransferase: Bcat (112053515).
(2) 4-Methyl-2-oxopentanoate + Enzyme N6-(lipoyl)lysine => [Dihydrolipoyllysine-residue (2-methylpropanoyl)transferase] S-(3-methylbutanoyl)dihydrolipoyllysine. 4-Methyl-2-oxopentanoate + Thiamin diphosphate <=> 3-Methyl-1-hydroxybutyl-ThPP + CO2 (R07601, EC 1.2.4.4). Catalysed by 2-oxoisovalerate dehydrogenase E1 component subunit alpha: BckdhA (112044517), 112044518; 2-oxoisovalerate dehydrogenase E1 component subunit beta: BckdhB (112047689). Then: 3-Methyl-1-hydroxybutyl-ThPP + Enzyme N6-(lipoyl)lysine <=> [Dihydrolipoyllysine-residue (2-methylpropanoyl)transferase] S-(3-methylbutanoyl)dihydrolipoyllysine + Thiamin diphosphate (R07602, EC 1.2.4.4). Catalysed by 2-oxoisovalerate dehydrogenase E1 component subunit alpha: BckdhA, 112044518; 2-oxoisovalerate dehydrogenase E1 component subunit beta: BckdhB.
(3) [Dihydrolipoyllysine-residue (2-methylpropanoyl)transferase] S-(3-methylbutanoyl)dihydrolipoyllysine <=> 3-Methylbutanoyl-CoA + Enzyme N6-(dihydrolipoyl)lysine. 3-Methylbutanoyl-CoA + Enzyme N6-(dihydrolipoyl)lysine <=> CoA + [Dihydrolipoyllysine-residue (2-methylpropanoyl)transferase] S-(3-methylbutanoyl)dihydrolipoyllysine (R04097, EC 2.3.1.168). Catalysed by 2-oxoisovalerate dehydrogenase E2 component (dihydrolipoyl transacylase): Dbct (112053303).
(4) Enzyme N6-(dihydrolipoyl)lysine <=> Enzyme N6-(lipoyl)lysine. Reaction R07618 (DLDH), as in step 6 of module M00009.
(5) From the product of step 3: 3-Methylbutanoyl-CoA <=> 3-Methylcrotonyl-CoA. 3-Methylbutanoyl-CoA + FAD <=> 3-Methylcrotonyl-CoA + FADH2 (R04095, EC 1.3.8.4, 1.3.8.7). Catalysed by acyl-CoA dehydrogenase: Mcad; isovaleryl-CoA dehydrogenase: Ivd (112047141).
(6) 3-Methylcrotonyl-CoA <=> 3-Methylglutaconyl-CoA. ATP + 3-Methylcrotonyl-CoA + HCO3- <=> ADP + Orthophosphate + 3-Methylglutaconyl-CoA (R04138, EC 6.4.1.4). Catalysed by 3-methylcrotonyl-CoA carboxylase alpha subunit: Mccc1 (112051429); 3-methylcrotonyl-CoA carboxylase beta subunit: Mccc2 (112052780).
(7) 3-Methylglutaconyl-CoA <=> (S)-3-Hydroxy-3-methylglutaryl-CoA. (S)-3-Hydroxy-3-methylglutaryl-CoA <=> 3-Methylglutaconyl-CoA + H2O (R02085, EC 4.2.1.18). Catalysed by methylglutaconyl-CoA hydratase: 112051442.
(8) (S)-3-Hydroxy-3-methylglutaryl-CoA <=> Acetoacetate. (S)-3-Hydroxy-3-methylglutaryl-CoA <=> Acetyl-CoA + Acetoacetate (R01360, EC 4.1.3.4). Catalysed by hydroxymethylglutaryl-CoA lyase: Hmgc (112054173).

[Gluconeogenesis, oxaloacetate => fructose-6P (module M00003, complete in this genome)]
(1) Oxaloacetate <=> Phosphoenolpyruvate. GTP + Oxaloacetate <=> GDP + Phosphoenolpyruvate + CO2 (R00431, EC 4.1.1.32). Catalysed by phosphoenolpyruvate carboxykinase (GTP): 112049082. Alternatively: ITP + Oxaloacetate <=> IDP + Phosphoenolpyruvate + CO2 (R00726, EC 4.1.1.32). Catalysed by phosphoenolpyruvate carboxykinase (GTP): 112049082.
(2) Phosphoenolpyruvate <=> 2-Phospho-D-glycerate. Reaction R00658 (Eno), as in step 9 of module M00001.
(3) 2-Phospho-D-glycerate <=> 3-Phospho-D-glycerate. Reaction R01518 (Pglym), as in step 8 of module M00001.
(4) 3-Phospho-D-glycerate <=> 3-Phospho-D-glyceroyl phosphate. Reaction R01512 (Pgk), as in step 7 of module M00001.
(5) 3-Phospho-D-glyceroyl phosphate <=> D-Glyceraldehyde 3-phosphate. Reaction R01061 (112045331), as in step 6 of module M00001.
(6) D-Glyceraldehyde 3-phosphate <=> Glycerone phosphate. Reaction R01015 (Tpi), as in step 5 of module M00001.
(7) Glycerone phosphate + D-Glyceraldehyde 3-phosphate <=> D-Fructose 1,6-bisphosphate. Reaction R01068 (Ald1), as in step 4 of module M00001.
(8) D-Fructose 1,6-bisphosphate <=> D-Fructose 6-phosphate. D-Fructose 1,6-bisphosphate + H2O <=> D-Fructose 6-phosphate + Orthophosphate (R00762, EC 3.1.3.11). Catalysed by fructose-1,6-bisphosphatase I: fbp (112049511).

[Adenine ribonucleotide degradation, AMP => Urate (module M00958, complete in this genome)]
(1) AMP <=> IMP. AMP + H2O <=> IMP + Ammonia (R00181, EC 3.5.4.6). Catalysed by AMP deaminase: 112054799, 112054807.
(2) IMP <=> Inosine. IMP + H2O <=> Inosine + Orthophosphate (R01126, EC 3.1.3.5). Catalysed by 5'-nucleotidase: Nt5b (112046029), 112054073.
(3) From the substrate of step 1: AMP <=> Adenosine. AMP + H2O <=> Adenosine + Orthophosphate (R00183, EC 3.1.3.5). Catalysed by 5'-nucleotidase: Nt5b, 112054073.
(4) Adenosine <=> Inosine. Adenosine + H2O <=> Inosine + Ammonia (R01560, EC 3.5.4.4). Catalysed by adenosine deaminase CECR1: 112048641, 112048644, 112048647.
(5) Inosine <=> Hypoxanthine. Inosine + Orthophosphate <=> Hypoxanthine + alpha-D-Ribose 1-phosphate (R01863, EC 2.4.2.1). Catalysed by purine-nucleoside phosphorylase: 112044994.
(6) Hypoxanthine <=> Xanthine. Hypoxanthine + NAD+ + H2O <=> Xanthine + NADH + H+ (R01768, EC 1.17.1.4). Catalysed by xanthine dehydrogenase/oxidase: ry (112045001), Xdh2 (112045016), 112054404, 112054752, 112054753, 112054754, 112054755, 112054759, 112054963, 112057810, 112057811, 112057812, 112057839, 112057840, 112057841, 112057856. Alternatively: Hypoxanthine + Oxygen + H2O <=> Xanthine + Hydrogen peroxide (R01769, EC 1.17.3.2). Catalysed by xanthine dehydrogenase/oxidase: ry, Xdh2, 112054404, 112054752, 112054753, 112054754, 112054755, 112054759, 112054963, 112057810, 112057811, 112057812, 112057839, 112057840, 112057841, 112057856.
(7) Xanthine <=> Urate. Xanthine + NAD+ + H2O <=> Urate + NADH + H+ (R02103, EC 1.17.1.4). Catalysed by xanthine dehydrogenase/oxidase: ry, Xdh2, 112054404, 112054752, 112054753, 112054754, 112054755, 112054759, 112054963, 112057810, 112057811, 112057812, 112057839, 112057840, 112057841, 112057856. Alternatively: Xanthine + H2O + Oxygen <=> Urate + Hydrogen peroxide (R02107, EC 1.17.3.2). Catalysed by xanthine dehydrogenase/oxidase: ry, Xdh2, 112054404, 112054752, 112054753, 112054754, 112054755, 112054759, 112054963, 112057810, 112057811, 112057812, 112057839, 112057840, 112057841, 112057856.

[Deoxyribonucleotide biosynthesis, ADP/GDP/CDP/UDP => dATP/dGTP/dCTP/dUTP (module M00053, complete in this genome)]
(1) ADP <=> dADP. dADP + Thioredoxin disulfide + H2O <=> Thioredoxin + ADP (R02017, EC 1.17.4.1). Catalysed by ribonucleoside-diphosphate reductase subunit M1: RnrL (112044769); ribonucleoside-diphosphate reductase subunit M2: RnrS (112054231).
(2) dADP <=> dATP. ATP + dADP <=> ADP + dATP (R01137, EC 2.7.4.6). Catalysed by nucleoside-diphosphate kinase: 112043033, nmdyn-D7 (112043035), 112044087, awd (112054803).
(3) New starting compound: GDP <=> dGDP. dGDP + Thioredoxin disulfide + H2O <=> GDP + Thioredoxin (R02019, EC 1.17.4.1). Catalysed by ribonucleoside-diphosphate reductase subunit M1: RnrL; ribonucleoside-diphosphate reductase subunit M2: RnrS.
(4) dGDP <=> dGTP. ATP + dGDP <=> ADP + dGTP (R01857, EC 2.7.4.6). Catalysed by nucleoside-diphosphate kinase: 112043033, nmdyn-D7, 112044087, awd.
(5) New starting compound: CDP <=> dCDP. dCDP + Thioredoxin disulfide + H2O <=> Thioredoxin + CDP (R02024, EC 1.17.4.1). Catalysed by ribonucleoside-diphosphate reductase subunit M1: RnrL; ribonucleoside-diphosphate reductase subunit M2: RnrS.
(6) dCDP <=> dCTP. ATP + dCDP <=> ADP + dCTP (R02326, EC 2.7.4.6). Catalysed by nucleoside-diphosphate kinase: 112043033, nmdyn-D7, 112044087, awd.
(7) New starting compound: UDP <=> dUDP. dUDP + Thioredoxin disulfide + H2O <=> Thioredoxin + UDP (R02018, EC 1.17.4.1). Catalysed by ribonucleoside-diphosphate reductase subunit M1: RnrL; ribonucleoside-diphosphate reductase subunit M2: RnrS.
(8) dUDP <=> dUTP. ATP + dUDP <=> ADP + dUTP (R02331, EC 2.7.4.6). Catalysed by nucleoside-diphosphate kinase: 112043033, nmdyn-D7, 112044087, awd.

[Glucuronate pathway (uronate pathway) (module M00014, complete in this genome)]
(1) UDP-glucose <=> UDP-glucuronate. UDP-glucose + H2O + 2 NAD+ <=> UDP-glucuronate + 2 NADH + 2 H+ (R00286, EC 1.1.1.22). Catalysed by UDPglucose 6-dehydrogenase: sgl (112056019).
(2) UDP-glucuronate <=> beta-D-Glucuronoside. UDP-glucuronate + ROH <=> UDP + beta-D-Glucuronoside (R01383, EC 2.4.1.17). Catalysed by glucuronosyltransferase: 112045599, 112045600, 112045601, 112045602, 112045614, 112045615, 112045616, 112045617, 112045621, 112045622, 112045625, UGT41A1 (112045802), UGT47A1 (112047201), 112047345, 112047346, 112047347, 112047348, Ugt2 (112047500), 112048445, 112049414, 112049415, 112049416, 112049419, 112052348, 112052352, UGT44A1 (112052359), 112053925, 112053932, 112053941, 112057081, 112058475, 112058505, 128198005, 128198669, 128198775, 128199192.
(3) beta-D-Glucuronoside <=> D-Glucuronate. H2O + beta-D-Glucuronoside <=> D-Glucuronate + Alcohol (R01478, EC 3.2.1.31). Catalysed by beta-glucuronidase: 112051739.
(4) D-Glucuronate <=> L-Gulonate. L-Gulonate + NADP+ <=> D-Glucuronate + NADPH + H+ (R01481, EC 1.1.1.2). Catalysed by alcohol dehydrogenase (NADP+): 112047202, 112047213, 112056017.
(5) L-Gulonate <=> 3-Dehydro-L-gulonate. L-Gulonate + NAD+ <=> 3-Dehydro-L-gulonate + NADH + H+ (R02640, EC 1.1.1.45). Catalysed by L-gulonate 3-dehydrogenase: Had1 (112043720).
(6) 3-Dehydro-L-gulonate <=> L-Xylulose. Reaction R01905. No gene is listed for this step.
(7) L-Xylulose <=> Xylitol. Xylitol + NADP+ <=> L-Xylulose + NADPH + H+ (R01904, EC 1.1.1.10). Catalysed by L-xylulose reductase: 112054533, 112054534.
(8) Xylitol <=> D-Xylulose. Xylitol + NAD+ <=> D-Xylulose + NADH + H+ (R01896, EC 1.1.1.14). Catalysed by L-iditol 2-dehydrogenase: 112046812, 112046813.
(9) D-Xylulose <=> D-Xylulose 5-phosphate. ATP + D-Xylulose <=> ADP + D-Xylulose 5-phosphate (R01639, EC 2.7.1.17). Catalysed by xylulokinase: 112053208.

[Heme biosynthesis, animals and fungi, glycine => heme (module M00868, complete in this genome)]
(1) Glycine <=> 5-Aminolevulinate. Succinyl-CoA + Glycine <=> 5-Aminolevulinate + CoA + CO2 (R00830, EC 2.3.1.37). Catalysed by 5-aminolevulinate synthase: Alas (112052984).
(2) 5-Aminolevulinate <=> Porphobilinogen. 2 5-Aminolevulinate <=> Porphobilinogen + 2 H2O (R00036, EC 4.2.1.24). Catalysed by porphobilinogen synthase: 112054597.
(3) Porphobilinogen <=> Hydroxymethylbilane. 4 Porphobilinogen + H2O <=> Hydroxymethylbilane + 4 Ammonia (R00084, EC 2.5.1.61). Catalysed by hydroxymethylbilane synthase: l(3)02640 (112051205).
(4) Hydroxymethylbilane <=> Uroporphyrinogen III. Hydroxymethylbilane <=> Uroporphyrinogen III + H2O (R03165, EC 4.2.1.75). Catalysed by uroporphyrinogen-III synthase: Uros1 (112046120).
(5) Uroporphyrinogen III <=> Coproporphyrinogen III. Uroporphyrinogen III <=> Coproporphyrinogen III + 4 CO2 (R03197, EC 4.1.1.37). Catalysed by uroporphyrinogen decarboxylase: Urod (112056672).
(6) Coproporphyrinogen III <=> Protoporphyrinogen IX. Coproporphyrinogen III + Oxygen <=> Protoporphyrinogen IX + 2 CO2 + 2 H2O (R03220, EC 1.3.3.3). Catalysed by coproporphyrinogen III oxidase: Coprox (112044496).
(7) Protoporphyrinogen IX <=> Protoporphyrin. Protoporphyrinogen IX + 3 Oxygen <=> Protoporphyrin + 3 Hydrogen peroxide (R03222, EC 1.3.3.4). Catalysed by protoporphyrinogen/coproporphyrinogen III oxidase: Ppox (112052640).
(8) Protoporphyrin <=> Heme. Protoporphyrin + Fe2+ <=> Heme + 2 H+ (R00310, EC 4.98.1.1). Catalysed by protoporphyrin/coproporphyrin ferrochelatase: FeCH (112043257).

[Ubiquinone biosynthesis, eukaryotes, 4-hydroxybenzoate + polyprenyl-PP => ubiquinone (module M00128, complete in this genome)]
(1) 4-Hydroxybenzoate + all-trans-Polyprenyl diphosphate <=> 4-Hydroxy-3-polyprenylbenzoate. all-trans-Polyprenyl diphosphate + 4-Hydroxybenzoate <=> 4-Hydroxy-3-polyprenylbenzoate + Diphosphate (R05000, EC 2.5.1.39). Catalysed by 4-hydroxybenzoate polyprenyltransferase: Coq2 (112046172).
(2) 4-Hydroxy-3-polyprenylbenzoate <=> 3,4-Dihydroxy-5-polyprenylbenzoate. 4-Hydroxy-3-polyprenylbenzoate + 2 Reduced [2Fe-2S] ferredoxin + Oxygen + 2 H+ <=> 3,4-Dihydroxy-5-polyprenylbenzoate + 2 Oxidized [2Fe-2S] ferredoxin + H2O (R08770, EC 1.14.15.45). Catalysed by 4-hydroxy-3-polyprenylbenzoate 5-hydroxylase / 2-methoxy-6-polyprenylphenol 4-hydroxylase: Coq6 (112051368).
(3) 3,4-Dihydroxy-5-polyprenylbenzoate <=> 3-Methoxy-4-hydroxy-5-polyprenylbenzoate. 3,4-Dihydroxy-5-polyprenylbenzoate + S-Adenosyl-L-methionine <=> 3-Methoxy-4-hydroxy-5-polyprenylbenzoate + S-Adenosyl-L-homocysteine (R08771, EC 2.1.1.114). Catalysed by polyprenyldihydroxybenzoate methyltransferase / 3-demethylubiquinol 3-O-methyltransferase: 112048978, 112048979, 112048980, 112048999, 112053655, 112053656, 112054749, 112057925.
(4) 3-Methoxy-4-hydroxy-5-polyprenylbenzoate <=> 2-Polyprenyl-6-methoxyphenol. 3-Methoxy-4-hydroxy-5-polyprenylbenzoate <=> 2-Polyprenyl-6-methoxyphenol + CO2 (R08772, EC 4.1.1.130). Catalysed by 4-hydroxy-3-methoxy-5-polyprenylbenzoate decarboxylase: Coq4 (112046613).
(5) 2-Polyprenyl-6-methoxyphenol <=> 2-Methoxy-6-all-trans-polyprenyl-1,4-benzoquinol. 2-Polyprenyl-6-methoxyphenol + 2 Reduced [2Fe-2S] ferredoxin + Oxygen + 2 H+ <=> 2-Methoxy-6-all-trans-polyprenyl-1,4-benzoquinol + 2 Oxidized [2Fe-2S] ferredoxin + H2O (R13426, EC 1.14.15.46). Catalysed by 4-hydroxy-3-polyprenylbenzoate 5-hydroxylase / 2-methoxy-6-polyprenylphenol 4-hydroxylase: Coq6.
(6) 2-Methoxy-6-all-trans-polyprenyl-1,4-benzoquinol <=> 5-Methoxy-2-methyl-3-(all-trans-polyprenyl)benzene-1,4-diol. S-Adenosyl-L-methionine + 2-Methoxy-6-all-trans-polyprenyl-1,4-benzoquinol <=> S-Adenosyl-L-homocysteine + 5-Methoxy-2-methyl-3-(all-trans-polyprenyl)benzene-1,4-diol (R09737, EC 2.1.1.201). Catalysed by 2-methoxy-6-polyprenyl-1,4-benzoquinol methylase: Coq5 (112048609).
(7) 5-Methoxy-2-methyl-3-(all-trans-polyprenyl)benzene-1,4-diol => 2-Polyprenyl-3-methyl-6-methoxy-1,4-benzoquinone. Reaction R13456. No gene is listed for this step.
(8) 2-Polyprenyl-3-methyl-6-methoxy-1,4-benzoquinone <=> 2-Polyprenyl-3-methyl-5-hydroxy-6-methoxy-1,4-benzoquinone. 2-Polyprenyl-3-methyl-6-methoxy-1,4-benzoquinone + NADH + Oxygen <=> 2-Polyprenyl-3-methyl-5-hydroxy-6-methoxy-1,4-benzoquinone + NAD+ + H2O (R13408, EC 1.14.13.253). Catalysed by 3-demethoxyubiquinone 3-hydroxylase (NADH): Coq7 (112048374).
(9) 2-Polyprenyl-3-methyl-5-hydroxy-6-methoxy-1,4-benzoquinone <=> Ubiquinone. 2-Polyprenyl-3-methyl-5-hydroxy-6-methoxy-1,4-benzoquinone + S-Adenosyl-L-methionine <=> Ubiquinone + S-Adenosyl-L-homocysteine (R08781, EC 2.1.1.64). Catalysed by polyprenyldihydroxybenzoate methyltransferase / 3-demethylubiquinol 3-O-methyltransferase: 112048978, 112048979, 112048980, 112048999, 112053655, 112053656, 112054749, 112057925.

[Purine degradation, xanthine => urea (module M00546, complete in this genome)]
(1) Xanthine <=> Urate. Reaction R02103 (ry, Xdh2, 112054404, 112054752, 112054753, 112054754, 112054755, 112054759, 112054963, 112057810, 112057811, 112057812, 112057839, 112057840, 112057841, 112057856), as in step 7 of module M00958. Alternatively: Reaction R02107 (ry, Xdh2, 112054404, 112054752, 112054753, 112054754, 112054755, 112054759, 112054963, 112057810, 112057811, 112057812, 112057839, 112057840, 112057841, 112057856), as in step 7 of module M00958.
(2) Urate <=> 5-Hydroxyisourate. Urate + Oxygen + H2O <=> 5-Hydroxyisourate + Hydrogen peroxide (R02106, EC 1.7.3.3). Catalysed by urate oxidase: Uro (112058287).
(3) 5-Hydroxyisourate <=> 5-Hydroxy-2-oxo-4-ureido-2,5-dihydro-1H-imidazole-5-carboxylate. 5-Hydroxyisourate + H2O <=> 5-Hydroxy-2-oxo-4-ureido-2,5-dihydro-1H-imidazole-5-carboxylate (R06601, EC 3.5.2.17). Catalysed by 5-hydroxyisourate hydrolase: 112047798.
(4) 5-Hydroxy-2-oxo-4-ureido-2,5-dihydro-1H-imidazole-5-carboxylate <=> (S)-Allantoin. 5-Hydroxy-2-oxo-4-ureido-2,5-dihydro-1H-imidazole-5-carboxylate <=> (S)-Allantoin + CO2 (R06604, EC 4.1.1.97). Catalysed by 2-oxo-4-hydroxy-4-carboxy-5-ureidoimidazoline decarboxylase: 112056604.
(5) (S)-Allantoin <=> Allantoate. (S)-Allantoin + H2O <=> Allantoate (R02425, EC 3.5.2.5). Catalysed by allantoinase: 112050074, 112050108.
(6) Allantoate <=> Urea. Allantoate + H2O <=> (S)-Ureidoglycolate + Urea (R02422, EC 3.5.3.4). Catalysed by allantoicase: 112055810.

[Juvenile hormone biosynthesis, insects, farnesyl-PP => juvenile hormone III (module M01047, complete in this genome)]
(1) trans,trans-Farnesyl diphosphate <=> (2E,6E)-Farnesol. trans,trans-Farnesyl diphosphate + 2 H2O <=> (2E,6E)-Farnesol + 2 Orthophosphate (R08144, EC 3.1.3.-). Catalysed by farnesyl diphosphate phosphatase: 112050404.
(2) (2E,6E)-Farnesol <=> 2-trans,6-trans-Farnesal. (2E,6E)-Farnesol + NADP+ <=> 2-trans,6-trans-Farnesal + NADPH + H+ (R03264, EC 1.1.1.216). Catalysed by NADP+-dependent farnesol dehydrogenase: 112050093.
(3) 2-trans,6-trans-Farnesal <=> Farnesoic acid. 2-trans,6-trans-Farnesal + NAD+ + H2O <=> Farnesoic acid + NADH + H+ (R08146, EC 1.2.1.3). Catalysed by aldehyde dehydrogenase (NAD+): 112044500, 112044510, 112044526, Aldh (112046366).
(4) Farnesoic acid <=> Methyl farnesoate. Farnesoic acid + S-Adenosyl-L-methionine <=> Methyl farnesoate + S-Adenosyl-L-homocysteine (R08147, EC 2.1.1.325). Catalysed by juvenile hormone-III synthase: jhamt (112044720).
(5) Methyl farnesoate <=> Juvenile hormone III. Methyl farnesoate + [Reduced NADPH---hemoprotein reductase] + Oxygen <=> Juvenile hormone III + [Oxidized NADPH---hemoprotein reductase] + H2O (R08148, EC 1.14.14.127). Catalysed by methyl farnesoate epoxidase / farnesoate epoxidase: P450 (112044993).
(6) From the product of step 3: Farnesoic acid <=> Juvenile hormone III acid. Farnesoic acid + [Reduced NADPH---hemoprotein reductase] + Oxygen <=> Juvenile hormone III acid + [Oxidized NADPH---hemoprotein reductase] + H2O (R10925, EC 1.14.14.128). Catalysed by methyl farnesoate epoxidase / farnesoate epoxidase: P450.
(7) Juvenile hormone III acid <=> Juvenile hormone III. Juvenile hormone III acid + S-Adenosyl-L-methionine <=> Juvenile hormone III + S-Adenosyl-L-homocysteine (R08151, EC 2.1.1.325). Catalysed by juvenile hormone-III synthase: jhamt.

[Pyrimidine degradation, uracil => beta-alanine, thymine => 3-aminoisobutanoate (module M00046, complete in this genome)]
(1) Uracil <=> 5,6-Dihydrouracil. 5,6-Dihydrouracil + NADP+ <=> Uracil + NADPH + H+ (R00978, EC 1.3.1.2). Catalysed by dihydropyrimidine dehydrogenase (NADP+): su(r) (112053762).
(2) 5,6-Dihydrouracil <=> 3-Ureidopropionate. 5,6-Dihydrouracil + H2O <=> 3-Ureidopropionate (R02269, EC 3.5.2.2). Catalysed by dihydropyrimidinase: CRMP (112058325).
(3) 3-Ureidopropionate <=> beta-Alanine. 3-Ureidopropionate + H2O <=> beta-Alanine + CO2 + Ammonia (R00905, EC 3.5.1.6). Catalysed by beta-ureidopropionase: 112049477, 112049478, 112054026.
(4) New starting compound: Thymine <=> (R)-5,6-Dihydrothymine. (R)-5,6-Dihydrothymine + NADP+ <=> Thymine + NADPH + H+ (R01415, EC 1.3.1.2). Catalysed by dihydropyrimidine dehydrogenase (NADP+): su(r).
(5) (R)-5,6-Dihydrothymine <=> (R)-3-Ureidoisobutyrate. (R)-5,6-Dihydrothymine + H2O <=> (R)-3-Ureidoisobutyrate (R03055, EC 3.5.2.2). Catalysed by dihydropyrimidinase: CRMP.
(6) (R)-3-Ureidoisobutyrate <=> (R)-3-Amino-2-methylpropanoate. (R)-3-Ureidoisobutyrate + H2O <=> (R)-3-Amino-2-methylpropanoate + CO2 + Ammonia (R04666, EC 3.5.1.6). Catalysed by beta-ureidopropionase: 112049477, 112049478, 112054026.

[Malonate semialdehyde pathway, propanoyl-CoA => acetyl-CoA (module M00013, complete in this genome)]
(1) Propanoyl-CoA <=> Propenoyl-CoA. Electron-transferring flavoprotein + Propanoyl-CoA <=> Reduced electron-transferring flavoprotein + Propenoyl-CoA (R04432, EC 1.3.8.1). Catalysed by butyryl-CoA dehydrogenase: Arc42.
(2) Propenoyl-CoA <=> 3-Hydroxypropionyl-CoA. 3-Hydroxypropionyl-CoA <=> Propenoyl-CoA + H2O (R03045, EC 4.2.1.17). Catalysed by enoyl-CoA hydratase: Echs1; enoyl-CoA hydratase / long-chain 3-hydroxyacyl-CoA dehydrogenase: Mtpalpha.
(3) 3-Hydroxypropionyl-CoA <=> 3-Hydroxypropanoate. 3-Hydroxypropanoate + CoA <=> 3-Hydroxypropionyl-CoA + H2O (R03158, EC 3.1.2.4). Catalysed by 3-hydroxyisobutyryl-CoA hydrolase: Hibch (112050979).
(4) 3-Hydroxypropanoate <=> 3-Oxopropanoate. 3-Hydroxypropanoate + NAD+ <=> 3-Oxopropanoate + NADH + H+ (R01608, EC 1.1.1.59). Catalysed by 3-hydroxyisobutyrate/3-hydroxypropionate dehydrogenase: hibadh (112043769).
(5) 3-Oxopropanoate <=> Acetyl-CoA. 3-Oxopropanoate + CoA + NAD+ <=> Acetyl-CoA + CO2 + NADH + H+ (R00705, EC 1.2.1.18, 1.2.1.27). Catalysed by malonate-semialdehyde dehydrogenase (acetylating) / methylmalonate-semialdehyde dehydrogenase: 112056548. Alternatively: 3-Oxopropanoate + CoA + NADP+ <=> Acetyl-CoA + CO2 + NADPH + H+ (R00706, EC 1.2.1.18). Catalysed by malonate-semialdehyde dehydrogenase (acetylating) / methylmalonate-semialdehyde dehydrogenase: 112056548.

[Tetrahydrobiopterin biosynthesis, GTP => BH4 (module M00842, complete in this genome)]
(1) GTP <=> Formamidopyrimidine nucleoside triphosphate. GTP + H2O <=> Formamidopyrimidine nucleoside triphosphate (R00428, EC 3.5.4.16). Catalysed by GTP cyclohydrolase IA: Pu (112056403).
(2) Formamidopyrimidine nucleoside triphosphate <=> 2,5-Diaminopyrimidine nucleoside triphosphate. Formamidopyrimidine nucleoside triphosphate + H2O <=> 2,5-Diaminopyrimidine nucleoside triphosphate + Formate (R05046, EC 3.5.4.16). Catalysed by GTP cyclohydrolase IA: Pu.
(3) 2,5-Diaminopyrimidine nucleoside triphosphate <=> 2,5-Diamino-6-(5'-triphosphoryl-3',4'-trihydroxy-2'-oxopentyl)-amino-4-oxopyrimidine (R05048, EC 3.5.4.16). Catalysed by GTP cyclohydrolase IA: Pu.
(4) 2,5-Diamino-6-(5'-triphosphoryl-3',4'-trihydroxy-2'-oxopentyl)-amino-4-oxopyrimidine <=> 7,8-Dihydroneopterin 3'-triphosphate. 7,8-Dihydroneopterin 3'-triphosphate + H2O <=> 2,5-Diamino-6-(5'-triphosphoryl-3',4'-trihydroxy-2'-oxopentyl)-amino-4-oxopyrimidine (R04639, EC 3.5.4.16). Catalysed by GTP cyclohydrolase IA: Pu.
(5) 7,8-Dihydroneopterin 3'-triphosphate <=> 6-Pyruvoyltetrahydropterin. 7,8-Dihydroneopterin 3'-triphosphate <=> 6-Pyruvoyltetrahydropterin + Triphosphate (R04286, EC 4.2.3.12). Catalysed by 6-pyruvoyltetrahydropterin/6-carboxytetrahydropterin synthase: purple (112053821).
(6) 6-Pyruvoyltetrahydropterin <=> Tetrahydrobiopterin. Tetrahydrobiopterin + 2 NADP+ <=> 6-Pyruvoyltetrahydropterin + 2 NADPH + 2 H+ (R08208, EC 1.1.1.153). Catalysed by sepiapterin reductase: Sptr (112056263).

[Pyrimidine deoxyribonucleotide biosynthesis, UDP => dTTP (module M00938, complete in this genome)]
(1) UDP <=> dUDP. Reaction R02018 (RnrL, RnrS), as in step 7 of module M00053.
(2) dUDP <=> dUTP. Reaction R02331 (112043033, nmdyn-D7, 112044087, awd), as in step 8 of module M00053.
(3) dUTP <=> dUMP. dUTP + H2O <=> dUMP + Diphosphate (R02100, EC 3.6.1.23). Catalysed by dUTP diphosphatase: dUTPase (112051163).
(4) dUMP <=> dTMP. dUMP + 5,10-Methylenetetrahydrofolate <=> Dihydrofolate + dTMP (R02101, EC 2.1.1.45). Catalysed by thymidylate synthase: Tyms (112046015).
(5) dTMP <=> dTDP. ATP + dTMP <=> ADP + dTDP (R02094, EC 2.7.4.9). Catalysed by dTMP kinase: 112049527.
(6) dTDP <=> dTTP. ATP + dTDP <=> ADP + dTTP (R02093, EC 2.7.4.6). Catalysed by nucleoside-diphosphate kinase: 112043033, nmdyn-D7, 112044087, awd.

[Guanine ribonucleotide biosynthesis, IMP => GDP,GTP (module M00050, complete in this genome)]
(1) IMP <=> Xanthosine 5'-phosphate. IMP + NAD+ + H2O <=> Xanthosine 5'-phosphate + NADH + H+ (R01130, EC 1.1.1.205). Catalysed by IMP dehydrogenase: ras (112048707).
(2) Xanthosine 5'-phosphate <=> GMP. ATP + Xanthosine 5'-phosphate + Ammonia <=> AMP + Diphosphate + GMP (R01230, EC 6.3.5.2). Catalysed by GMP synthase (glutamine-hydrolysing): bur (112044624). Alternatively: ATP + Xanthosine 5'-phosphate + L-Glutamine + H2O <=> AMP + Diphosphate + GMP + L-Glutamate (R01231, EC 6.3.5.2). Catalysed by GMP synthase (glutamine-hydrolysing): bur.
(3) GMP <=> GDP. ATP + GMP <=> ADP + GDP (R00332, EC 2.7.4.8). Catalysed by guanylate kinase: 112052705.
(4) GDP <=> GTP. ATP + GDP <=> ADP + GTP (R00330, EC 2.7.4.6). Catalysed by nucleoside-diphosphate kinase: 112043033, nmdyn-D7, 112044087, awd.

[Pyrimidine ribonucleotide biosynthesis, UMP => UDP/UTP,CDP/CTP (module M00052, complete in this genome)]
(1) UMP <=> UDP. ATP + UMP <=> ADP + UDP (R00158, EC 2.7.4.14). Catalysed by UMP-CMP kinase: Dak1 (112047040).
(2) UDP <=> UTP. ATP + UDP <=> ADP + UTP (R00156, EC 2.7.4.6). Catalysed by nucleoside-diphosphate kinase: 112043033, nmdyn-D7, 112044087, awd.
(3) UTP <=> CTP. ATP + UTP + Ammonia <=> ADP + Orthophosphate + CTP (R00571, EC 6.3.4.2). Catalysed by CTP synthase: Ctps (112042853). Alternatively: ATP + UTP + L-Glutamine + H2O <=> ADP + Orthophosphate + CTP + L-Glutamate (R00573, EC 6.3.4.2). Catalysed by CTP synthase: Ctps.
(4) CTP <=> CDP. ATP + CDP <=> ADP + CTP (R00570, EC 2.7.4.6). Catalysed by nucleoside-diphosphate kinase: 112043033, nmdyn-D7, 112044087, awd.

[C1-unit interconversion, eukaryotes (module M00141, complete in this genome)]
(1) Tetrahydrofolate <=> 5,10-Methylenetetrahydrofolate. 5,10-Methylenetetrahydrofolate + Glycine + H2O <=> Tetrahydrofolate + L-Serine (R00945, EC 2.1.2.1). Catalysed by glycine hydroxymethyltransferase: Shmt (112051508).
(2) 5,10-Methylenetetrahydrofolate <=> 5,10-Methenyltetrahydrofolate. 5,10-Methylenetetrahydrofolate + NADP+ <=> 5,10-Methenyltetrahydrofolate + NADPH (R01220, EC 1.5.1.5). Catalysed by methylenetetrahydrofolate dehydrogenase (NADP+) / methenyltetrahydrofolate cyclohydrolase / formyltetrahydrofolate synthetase: pug (112047455). Alternatively: 5,10-Methylenetetrahydrofolate + NAD+ <=> 5,10-Methenyltetrahydrofolate + NADH (R01218, EC 1.5.1.15). Catalysed by methylenetetrahydrofolate dehydrogenase(NAD+) / 5,10-methenyltetrahydrofolate cyclohydrolase: Nmdmc (112056541).
